Microbial metabolism in diverse environments - Streptomyces sp. NL15-2K (part 1 of 3)
KEGG pathway kbu01120
Organism: Streptomyces sp. NL15-2K (Prokaryotes > Bacteria > Actinomycetota > Streptomyces)
Projected from a reference pathway through KEGG orthologs, so not all of it need apply to this organism.
Class: Pathway map

Pentose phosphate pathway (Pentose phosphate cycle) (module M00004, complete in this genome):
1) beta-D-Glucose 6-phosphate <=> D-Glucono-1,5-lactone 6-phosphate. beta-D-Glucose 6-phosphate + NADP+ <=> D-Glucono-1,5-lactone 6-phosphate + NADPH + H+ (R02736, EC 1.1.1.363, 1.1.1.49). Catalysed by glucose-6-phosphate 1-dehydrogenase: zwf (Q4V64_12105), zwf (Q4V64_46340). Alternatively: beta-D-Glucose 6-phosphate + NAD+ <=> D-Glucono-1,5-lactone 6-phosphate + NADH + H+ (R10907, EC 1.1.1.363). Catalysed by glucose-6-phosphate 1-dehydrogenase: zwf.
2) D-Glucono-1,5-lactone 6-phosphate <=> 6-Phospho-D-gluconate. D-Glucono-1,5-lactone 6-phosphate + H2O <=> 6-Phospho-D-gluconate (R02035, EC 3.1.1.31). Catalysed by 6-phosphogluconolactonase: pgl (Q4V64_12115); 6-phosphogluconolactonase: Q4V64_03625, Q4V64_04195.
3) 6-Phospho-D-gluconate <=> D-Ribulose 5-phosphate. 6-Phospho-D-gluconate + NADP+ <=> D-Ribulose 5-phosphate + CO2 + NADPH + H+ (R01528, EC 1.1.1.44). Catalysed by 6-phosphogluconate dehydrogenase: gndA (Q4V64_05535), gnd (Q4V64_25875), gnd (Q4V64_46325), gnd (Q4V64_52825). Alternatively: 6-Phospho-D-gluconate + NAD+ <=> D-Ribulose 5-phosphate + CO2 + NADH + H+ (R10221, EC 1.1.1.343). Catalysed by 6-phosphogluconate dehydrogenase: gndA, gnd.
4) D-Ribulose 5-phosphate <=> D-Xylulose 5-phosphate (R01529, EC 5.1.3.1). Catalysed by ribulose-phosphate 3-epimerase: rpe (Q4V64_09015).
5) From the product of step 3: D-Ribulose 5-phosphate <=> D-Ribose 5-phosphate. D-Ribose 5-phosphate <=> D-Ribulose 5-phosphate (R01056, EC 5.3.1.6). Catalysed by ribose 5-phosphate isomerase B: Q4V64_17030, Q4V64_49695.
6) D-Ribose 5-phosphate + D-Xylulose 5-phosphate <=> Sedoheptulose 7-phosphate + D-Glyceraldehyde 3-phosphate. Sedoheptulose 7-phosphate + D-Glyceraldehyde 3-phosphate <=> D-Ribose 5-phosphate + D-Xylulose 5-phosphate (R01641, EC 2.2.1.1). Catalysed by transketolase: tkt (Q4V64_12095), Q4V64_45510, tkt (Q4V64_46350), tkt (Q4V64_52875).
7) Sedoheptulose 7-phosphate + D-Glyceraldehyde 3-phosphate <=> D-Erythrose 4-phosphate + D-Fructose 6-phosphate (R08575, EC 2.2.1.2). Catalysed by transaldolase: tal (Q4V64_12100), tal (Q4V64_41815), tal (Q4V64_46345), tal (Q4V64_52880).
8) D-Erythrose 4-phosphate + D-Xylulose 5-phosphate <=> D-Fructose 6-phosphate + D-Glyceraldehyde 3-phosphate. D-Fructose 6-phosphate + D-Glyceraldehyde 3-phosphate <=> D-Erythrose 4-phosphate + D-Xylulose 5-phosphate (R01067, EC 2.2.1.1). Catalysed by transketolase: tkt, Q4V64_45510.
9) D-Fructose 6-phosphate <=> alpha-D-Glucose 6-phosphate. alpha-D-Glucose 6-phosphate <=> D-Fructose 6-phosphate (R13199, EC 5.3.1.9). Catalysed by glucose-6-phosphate isomerase: pgi (Q4V64_12130), pgi (Q4V64_46330).
10) alpha-D-Glucose 6-phosphate <=> beta-D-Glucose 6-phosphate (R02739, EC 5.3.1.9). Catalysed by glucose-6-phosphate isomerase: pgi.

Trans-cinnamate degradation, trans-cinnamate => acetyl-CoA (module M00545, complete in this genome):
1) trans-Cinnamate <=> cis-3-(3-Carboxyethenyl)-3,5-cyclohexadiene-1,2-diol. trans-Cinnamate + Oxygen + NADH + H+ <=> cis-3-(3-Carboxyethenyl)-3,5-cyclohexadiene-1,2-diol + NAD+ (R06783, EC 1.14.12.19). Catalysed by 3-phenylpropionate/trans-cinnamate dioxygenase ferredoxin reductase component: Q4V64_13170, Q4V64_15890, Q4V64_20705, Q4V64_42940, Q4V64_43055; 3-phenylpropionate/trans-cinnamate dioxygenase ferredoxin component: Q4V64_08675, Q4V64_12035, Q4V64_20710, Q4V64_50680.
2) cis-3-(3-Carboxyethenyl)-3,5-cyclohexadiene-1,2-diol <=> trans-2,3-Dihydroxycinnamate. Reaction R06785. No gene is listed for this step.
3) From the substrate of step 1: trans-Cinnamate => trans-3-Hydroxycinnamate. Reaction R06781. No gene is listed for this step.
4) trans-3-Hydroxycinnamate <=> trans-2,3-Dihydroxycinnamate. trans-3-Hydroxycinnamate + Oxygen + NADH + H+ <=> trans-2,3-Dihydroxycinnamate + H2O + NAD+ (R06787, EC 1.14.13.127). Catalysed by 3-(3-hydroxy-phenyl)propionate hydroxylase: Q4V64_06250, Q4V64_32135, Q4V64_38605, Q4V64_50535, Q4V64_50575.
5) trans-2,3-Dihydroxycinnamate <=> 2-Hydroxy-6-ketononatrienedioate. trans-2,3-Dihydroxycinnamate + Oxygen <=> 2-Hydroxy-6-ketononatrienedioate (R06788, EC 1.13.11.16). Catalysed by 2,3-dihydroxyphenylpropionate 1,2-dioxygenase: Q4V64_45120.
6) 2-Hydroxy-6-ketononatrienedioate <=> 2-Hydroxy-2,4-pentadienoate. 2-Hydroxy-6-ketononatrienedioate + H2O <=> 2-Hydroxy-2,4-pentadienoate + Fumarate (R06789, EC 3.7.1.14). Catalysed by 2-hydroxy-6-oxonona-2,4-dienedioate hydrolase: Q4V64_45115.
7) 2-Hydroxy-2,4-pentadienoate <=> 4-Hydroxy-2-oxopentanoate. 2-Hydroxy-2,4-pentadienoate + H2O <=> 4-Hydroxy-2-oxopentanoate (R02601, EC 4.2.1.80). Catalysed by 2-keto-4-pentenoate hydratase: mhpD (Q4V64_45100).
8) 4-Hydroxy-2-oxopentanoate <=> Acetaldehyde. Acetaldehyde + Pyruvate <=> 4-Hydroxy-2-oxopentanoate (R00750, EC 4.1.3.39). Catalysed by 4-hydroxy 2-oxovalerate aldolase: dmpG (Q4V64_45090).
9) Acetaldehyde <=> Acetyl-CoA. Acetaldehyde + CoA + NAD+ <=> Acetyl-CoA + NADH + H+ (R00228, EC 1.2.1.10). Catalysed by acetaldehyde dehydrogenase: Q4V64_45095.

Ectoine biosynthesis, aspartate => ectoine (module M00033, complete in this genome):
1) L-Aspartate <=> 4-Phospho-L-aspartate. ATP + L-Aspartate <=> ADP + 4-Phospho-L-aspartate (R00480, EC 2.7.2.4). Catalysed by aspartate kinase: Q4V64_28705.
2) 4-Phospho-L-aspartate <=> L-Aspartate 4-semialdehyde. L-Aspartate 4-semialdehyde + Orthophosphate + NADP+ <=> 4-Phospho-L-aspartate + NADPH + H+ (R02291, EC 1.2.1.11). Catalysed by aspartate-semialdehyde dehydrogenase: Q4V64_17195, Q4V64_28710.
3) L-Aspartate 4-semialdehyde <=> L-2,4-Diaminobutanoate. L-Glutamate + L-Aspartate 4-semialdehyde <=> 2-Oxoglutarate + L-2,4-Diaminobutanoate (R06977, EC 2.6.1.76). Catalysed by diaminobutyrate-2-oxoglutarate transaminase: ectB (Q4V64_00575), ectB (Q4V64_11590), Q4V64_38785.
4) L-2,4-Diaminobutanoate <=> N(gamma)-Acetyldiaminobutyrate. L-2,4-Diaminobutanoate + Acetyl-CoA <=> N(gamma)-Acetyldiaminobutyrate + CoA (R06978, EC 2.3.1.178). Catalysed by L-2,4-diaminobutyric acid acetyltransferase: ectA (Q4V64_11585).
5) N(gamma)-Acetyldiaminobutyrate <=> Ectoine. N(gamma)-Acetyldiaminobutyrate <=> H2O + Ectoine (R06979, EC 4.2.1.108). Catalysed by L-ectoine synthase: Q4V64_11595.

Assimilatory sulfate reduction, sulfate => H2S (module M00176, complete in this genome):
1) Sulfate <=> Adenylyl sulfate. ATP + Sulfate <=> Diphosphate + Adenylyl sulfate (R00529, EC 2.7.7.4). Catalysed by sulfate adenylyltransferase subunit 1: Q4V64_40640; sulfate adenylyltransferase subunit 2: cysD (Q4V64_40645).
2) Adenylyl sulfate <=> 3'-Phosphoadenylyl sulfate. ATP + Adenylyl sulfate <=> ADP + 3'-Phosphoadenylyl sulfate (R00509, EC 2.7.1.25). Catalysed by adenylylsulfate kinase: cysC (Q4V64_40650), Q4V64_45165.
3) 3'-Phosphoadenylyl sulfate <=> Sulfite. Thioredoxin + 3'-Phosphoadenylyl sulfate <=> Thioredoxin disulfide + Sulfite + Adenosine 3',5'-bisphosphate (R02021, EC 1.8.4.8). Catalysed by phosphoadenosine phosphosulfate reductase: Q4V64_40655.
4) Sulfite <=> Hydrogen sulfide. Hydrogen sulfide + 3 NADP+ + 3 H2O <=> Sulfite + 3 NADPH + 3 H+ (R00858, EC 1.8.1.2). Catalysed by sulfite reductase (NADPH) flavoprotein alpha-component: Q4V64_39410. Alternatively: Hydrogen sulfide + 6 Oxidized ferredoxin + 3 H2O <=> Sulfite + 6 Reduced ferredoxin + 6 H+ (R00859, EC 1.8.7.1). Catalysed by sulfite reductase (ferredoxin): Q4V64_40665.

Phosphate acetyltransferase-acetate kinase pathway, acetyl-CoA => acetate (module M00579, complete in this genome):
1) Acetyl-CoA <=> Acetyl phosphate. Acetyl-CoA + Orthophosphate <=> CoA + Acetyl phosphate (R00230, EC 2.3.1.8). Catalysed by phosphate acetyltransferase: pta (Q4V64_36405).
2) Acetyl phosphate <=> Acetate. ATP + Acetate <=> ADP + Acetyl phosphate (R00315, EC 2.7.2.1). Catalysed by acetate kinase: Q4V64_36400.

CAM (Crassulacean acid metabolism), dark (module M00168, complete in this genome):
1) Phosphoenolpyruvate + CO2 <=> Oxaloacetate. Orthophosphate + Oxaloacetate <=> H2O + Phosphoenolpyruvate + CO2 (R00345, EC 4.1.1.31). Catalysed by phosphoenolpyruvate carboxylase: ppc (Q4V64_21020).
2) Oxaloacetate <=> (S)-Malate. (S)-Malate + NAD+ <=> Oxaloacetate + NADH + H+ (R00342, EC 1.1.1.37). Catalysed by malate dehydrogenase: Q4V64_32070.

Reductive citrate cycle (Arnon-Buchanan cycle) (module M00173, partly present):
1) Acetyl-CoA <=> Pyruvate. 2 Reduced ferredoxin + Acetyl-CoA + CO2 + 2 H+ <=> 2 Oxidized ferredoxin + Pyruvate + CoA (R01196, EC 1.2.7.11). Catalysed by 2-oxoglutarate/2-oxoacid ferredoxin oxidoreductase subunit alpha: Q4V64_30905; 2-oxoglutarate/2-oxoacid ferredoxin oxidoreductase subunit beta: Q4V64_30900.
2) Pyruvate <=> Phosphoenolpyruvate. ATP + Pyruvate + Orthophosphate <=> AMP + Phosphoenolpyruvate + Diphosphate (R00206, EC 2.7.9.1). Catalysed by pyruvate, orthophosphate dikinase: ppdK (Q4V64_16070), ppdK (Q4V64_43205), Q4V64_49040.
3) Phosphoenolpyruvate <=> Oxaloacetate. Reaction R00345 (ppc), as in step 1 of module M00168.
4) Oxaloacetate <=> (S)-Malate. Reaction R00342 (Q4V64_32070), as in step 2 of module M00168.
5) (S)-Malate <=> Fumarate. (S)-Malate <=> Fumarate + H2O (R01082, EC 4.2.1.2). Catalysed by fumarate hydratase, class I: Q4V64_33675; fumarate hydratase, class II: Q4V64_33655.
6) Fumarate <=> Succinate. Quinone + Succinate <=> Hydroquinone + Fumarate (R02164, EC 1.3.5.1). Catalysed by succinate dehydrogenase flavoprotein subunit: Q4V64_05275, sdhA (Q4V64_32475), Q4V64_34225; succinate dehydrogenase iron-sulfur subunit: Q4V64_05270, Q4V64_32470, Q4V64_34220; succinate dehydrogenase cytochrome b subunit: Q4V64_05280, sdhC (Q4V64_32485); succinate dehydrogenase membrane anchor subunit: Q4V64_32480.
7) Succinate <=> Succinyl-CoA. ATP + Succinate + CoA <=> ADP + Orthophosphate + Succinyl-CoA (R00405, EC 6.2.1.5). Catalysed by succinyl-CoA synthetase alpha subunit: sucD (Q4V64_31955), sucD (Q4V64_46140); succinyl-CoA synthetase beta subunit: sucC (Q4V64_31950), sucC (Q4V64_46135).
8) Succinyl-CoA <=> 2-Oxoglutarate. 2 Reduced ferredoxin + Succinyl-CoA + CO2 + 2 H+ <=> 2 Oxidized ferredoxin + 2-Oxoglutarate + CoA (R01197, EC 1.2.7.11, 1.2.7.3). Catalysed by 2-oxoglutarate/2-oxoacid ferredoxin oxidoreductase subunit alpha: Q4V64_30905; 2-oxoglutarate/2-oxoacid ferredoxin oxidoreductase subunit beta: Q4V64_30900.
9) 2-Oxoglutarate <=> Isocitrate. Isocitrate + NADP+ <=> 2-Oxoglutarate + CO2 + NADPH + H+ (R00267, EC 1.1.1.42). Catalysed by isocitrate dehydrogenase: Q4V64_05600.
10) Isocitrate <=> cis-Aconitate. Isocitrate <=> cis-Aconitate + H2O (R01900, EC 4.2.1.3). Catalysed by aconitate hydratase: Q4V64_02805, acnA (Q4V64_39685).
11) cis-Aconitate <=> Citrate. Citrate <=> cis-Aconitate + H2O (R01325, EC 4.2.1.3). Catalysed by aconitate hydratase: Q4V64_02805, acnA.
12) Citrate <=> (3S)-Citryl-CoA. Reaction R01322. No gene is listed for this step.
13) (3S)-Citryl-CoA <=> Oxaloacetate + Acetyl-CoA. Reaction R00354. No gene is listed for this step.

Reductive pentose phosphate cycle (Calvin cycle) (module M00165, partly present):
1) CO2 + D-Ribulose 1,5-bisphosphate <=> 3-Phospho-D-glycerate. Reaction R00024. No gene is listed for this step.
2) 3-Phospho-D-glycerate <=> 3-Phospho-D-glyceroyl phosphate. ATP + 3-Phospho-D-glycerate <=> ADP + 3-Phospho-D-glyceroyl phosphate (R01512, EC 2.7.2.3). Catalysed by phosphoglycerate kinase: Q4V64_12155.
3) 3-Phospho-D-glyceroyl phosphate <=> D-Glyceraldehyde 3-phosphate. D-Glyceraldehyde 3-phosphate + Orthophosphate + NAD+ <=> 3-Phospho-D-glyceroyl phosphate + NADH + H+ (R01061, EC 1.2.1.12). Catalysed by glyceraldehyde 3-phosphate dehydrogenase (phosphorylating): Q4V64_02145, gap (Q4V64_12160).
4) D-Glyceraldehyde 3-phosphate <=> Glycerone phosphate (R01015, EC 5.3.1.1). Catalysed by triosephosphate isomerase (TIM): tpiA (Q4V64_12150).
5) D-Glyceraldehyde 3-phosphate + Glycerone phosphate <=> D-Fructose 1,6-bisphosphate. D-Fructose 1,6-bisphosphate <=> Glycerone phosphate + D-Glyceraldehyde 3-phosphate (R01068, EC 4.1.2.13). Catalysed by fructose-bisphosphate aldolase, class II: fbaA (Q4V64_28435), Q4V64_49005, Q4V64_49675; fructose-bisphosphate aldolase, class I: Q4V64_43415.
6) D-Fructose 1,6-bisphosphate <=> D-Fructose 6-phosphate. D-Fructose 1,6-bisphosphate + H2O <=> D-Fructose 6-phosphate + Orthophosphate (R00762, EC 3.1.3.11). Catalysed by fructose-1,6-bisphosphatase II: glpX (Q4V64_33690).
7) D-Fructose 6-phosphate + D-Glyceraldehyde 3-phosphate <=> D-Erythrose 4-phosphate + D-Xylulose 5-phosphate. Reaction R01067 (tkt, Q4V64_45510), as in step 8 of module M00004.
8) D-Erythrose 4-phosphate + Glycerone phosphate <=> Sedoheptulose 1,7-bisphosphate. Sedoheptulose 1,7-bisphosphate <=> Glycerone phosphate + D-Erythrose 4-phosphate (R01829, EC 4.1.2.13). Catalysed by fructose-bisphosphate aldolase, class II: fbaA, Q4V64_49005, Q4V64_49675; fructose-bisphosphate aldolase, class I: Q4V64_43415.
9) From the product of step 7: D-Erythrose 4-phosphate + D-Fructose 6-phosphate <=> Sedoheptulose 7-phosphate + D-Glyceraldehyde 3-phosphate. Reaction R08575 (tal), as in step 7 of module M00004.
10) From the product of step 8: Sedoheptulose 1,7-bisphosphate <=> Sedoheptulose 7-phosphate. Reaction R01845. No gene is listed for this step.
11) Sedoheptulose 7-phosphate + D-Glyceraldehyde 3-phosphate <=> D-Ribose 5-phosphate + D-Xylulose 5-phosphate. Reaction R01641 (tkt, Q4V64_45510), as in step 6 of module M00004.
12) D-Ribose 5-phosphate <=> D-Ribulose 5-phosphate. Reaction R01056 (Q4V64_17030, Q4V64_49695), as in step 5 of module M00004.
13) From the product of step 11: D-Xylulose 5-phosphate <=> D-Ribulose 5-phosphate. Reaction R01529 (rpe), as in step 4 of module M00004.
14) D-Ribulose 5-phosphate <=> D-Ribulose 1,5-bisphosphate. Reaction R01523. No gene is listed for this step.

Lysine degradation, bacteria, L-lysine => glutarate => succinate/acetyl-CoA (module M00957, partly present):
1) L-Lysine <=> 5-Aminopentanamide. L-Lysine + Oxygen <=> 5-Aminopentanamide + CO2 + H2O (R00449, EC 1.13.12.2). Catalysed by lysine 2-monooxygenase: Q4V64_08970, Q4V64_44590.
2) 5-Aminopentanamide <=> 5-Aminopentanoate. 5-Aminopentanamide + H2O <=> 5-Aminopentanoate + Ammonia (R02273, EC 3.5.1.30). Catalysed by 5-aminopentanamidase: Q4V64_08975.
3) 5-Aminopentanoate <=> 5-Oxopentanoate. 5-Aminopentanoate + 2-Oxoglutarate <=> 5-Oxopentanoate + L-Glutamate (R02274, EC 2.6.1.48). Catalysed by 4-aminobutyrate aminotransferase / (S)-3-amino-2-methylpropionate transaminase / 5-aminovalerate transaminase: gabT (Q4V64_03890), gabT (Q4V64_38025).
4) 5-Oxopentanoate <=> Glutarate. 5-Oxopentanoate + NAD+ + H2O <=> Glutarate + NADH + H+ (R02401, EC 1.2.1.20). Catalysed by succinate-semialdehyde dehydrogenase / glutarate-semialdehyde dehydrogenase: Q4V64_03905, Q4V64_04100, Q4V64_06680, Q4V64_31705, Q4V64_49425, Q4V64_50615.
5) Glutarate + 2-Oxoglutarate <=> (S)-2-Hydroxyglutarate + Succinate. Reaction R12216. No gene is listed for this step.
6) (S)-2-Hydroxyglutarate <=> 2-Oxoglutarate. (S)-2-Hydroxyglutarate + Quinone <=> 2-Oxoglutarate + Hydroquinone (R12217, EC 1.1.5.13). Catalysed by (S)-2-hydroxyglutarate dehydrogenase: lhgO (Q4V64_24440).
7) From the product of step 4: Glutarate <=> Glutaryl-CoA. Reaction R13035. No gene is listed for this step.
8) Glutaryl-CoA <=> Crotonoyl-CoA. Glutaryl-CoA + Electron-transferring flavoprotein <=> Crotonoyl-CoA + Reduced electron-transferring flavoprotein + CO2 (R02488, EC 1.3.8.6). Catalysed by glutaryl-CoA dehydrogenase: Q4V64_50070, Q4V64_52965.
9) Crotonoyl-CoA <=> (S)-3-Hydroxybutanoyl-CoA. (S)-3-Hydroxybutanoyl-CoA <=> Crotonoyl-CoA + H2O (R03026, EC 4.2.1.17). Catalysed by enoyl-CoA hydratase: Q4V64_36605; 3-hydroxyacyl-CoA dehydrogenase / enoyl-CoA hydratase / 3-hydroxybutyryl-CoA epimerase: Q4V64_46950.
10) (S)-3-Hydroxybutanoyl-CoA <=> Acetoacetyl-CoA. (S)-3-Hydroxybutanoyl-CoA + NAD+ <=> Acetoacetyl-CoA + NADH + H+ (R01975, EC 1.1.1.35). Catalysed by 3-hydroxyacyl-CoA dehydrogenase / enoyl-CoA hydratase / 3-hydroxybutyryl-CoA epimerase: Q4V64_46950.
11) Acetoacetyl-CoA <=> Acetyl-CoA. 2 Acetyl-CoA <=> CoA + Acetoacetyl-CoA (R00238, EC 2.3.1.16, 2.3.1.9). Catalysed by acetyl-CoA C-acetyltransferase: Q4V64_12700, Q4V64_14815, Q4V64_20590, Q4V64_33755, Q4V64_36150, Q4V64_46945, Q4V64_49180, Q4V64_50560, Q4V64_51305, Q4V64_51685; acetyl-CoA acyltransferase: Q4V64_12700, Q4V64_14815, Q4V64_07680, Q4V64_39830, Q4V64_51505.

Phenylacetate degradation, phenylaxetate => acetyl-CoA/succinyl-CoA (module M00878, partly present):
1) Phenylacetic acid <=> Phenylacetyl-CoA. ATP + Phenylacetic acid + CoA <=> AMP + Diphosphate + Phenylacetyl-CoA (R02539, EC 6.2.1.30). Catalysed by phenylacetate-CoA ligase: paaK (Q4V64_45005), paaK (Q4V64_51655).
2) Phenylacetyl-CoA <=> 2-(1,2-Epoxy-1,2-dihydrophenyl)acetyl-CoA. Phenylacetyl-CoA + Oxygen + NADPH + H+ <=> 2-(1,2-Epoxy-1,2-dihydrophenyl)acetyl-CoA + H2O + NADP+ (R09838, EC 1.14.13.149). Catalysed by ring-1,2-phenylacetyl-CoA epoxidase subunit PaaA: paaA (Q4V64_26120), paaA (Q4V64_45040); ring-1,2-phenylacetyl-CoA epoxidase subunit PaaB: paaB (Q4V64_26115), paaB (Q4V64_45045); ring-1,2-phenylacetyl-CoA epoxidase subunit PaaC: paaC (Q4V64_26110), paaC (Q4V64_45050); ring-1,2-phenylacetyl-CoA epoxidase subunit PaaD: paaD (Q4V64_26105), paaD (Q4V64_45055); ring-1,2-phenylacetyl-CoA epoxidase subunit PaaE: Q4V64_26100, paaE (Q4V64_45060).
3) 2-(1,2-Epoxy-1,2-dihydrophenyl)acetyl-CoA <=> 2-Oxepin-2(3H)-ylideneacetyl-CoA (R09837, EC 5.3.3.18). Catalysed by 2-(1,2-epoxy-1,2-dihydrophenyl)acetyl-CoA isomerase: Q4V64_22755, Q4V64_34500, Q4V64_45035, Q4V64_49030.
4) 2-Oxepin-2(3H)-ylideneacetyl-CoA <=> 3-Oxo-5,6-dehydrosuberyl-CoA semialdehyde. Reaction R09836. No gene is listed for this step.
5) 3-Oxo-5,6-dehydrosuberyl-CoA semialdehyde <=> 3-Oxo-5,6-dehydrosuberyl-CoA. Reaction R09820. No gene is listed for this step.
6) 3-Oxo-5,6-dehydrosuberyl-CoA <=> 5-Carboxy-2-pentenoyl-CoA. 3-Oxo-5,6-dehydrosuberyl-CoA + CoA <=> 5-Carboxy-2-pentenoyl-CoA + Acetyl-CoA (R09839, EC 2.3.1.223). Catalysed by 2-(1,2-epoxy-1,2-dihydrophenyl)acetyl-CoA isomerase: Q4V64_22755, Q4V64_34500, Q4V64_45035, Q4V64_49030.
7) 5-Carboxy-2-pentenoyl-CoA <=> (3S)-3-Hydroxyadipyl-CoA. 5-Carboxy-2-pentenoyl-CoA + H2O <=> (3S)-3-Hydroxyadipyl-CoA (R06942, EC 4.2.1.17). Catalysed by enoyl-CoA hydratase: Q4V64_36605; 3-hydroxyacyl-CoA dehydrogenase / enoyl-CoA hydratase / 3-hydroxybutyryl-CoA epimerase: Q4V64_46950.
8) (3S)-3-Hydroxyadipyl-CoA <=> 3-Oxoadipyl-CoA. (3S)-3-Hydroxyadipyl-CoA + NAD+ <=> 3-Oxoadipyl-CoA + NADH + H+ (R06941, EC 1.1.1.157, 1.1.1.35). Catalysed by 3-hydroxybutyryl-CoA dehydrogenase: Q4V64_04640, Q4V64_09760, Q4V64_26145, Q4V64_36080, Q4V64_44195, Q4V64_44560, Q4V64_45030, Q4V64_45350, Q4V64_50060; 3-hydroxyacyl-CoA dehydrogenase / enoyl-CoA hydratase / 3-hydroxybutyryl-CoA epimerase: Q4V64_46950.
9) 3-Oxoadipyl-CoA <=> Succinyl-CoA. Succinyl-CoA + Acetyl-CoA <=> CoA + 3-Oxoadipyl-CoA (R00829, EC 2.3.1.16). Catalysed by acetyl-CoA acyltransferase: Q4V64_12700, Q4V64_14815, Q4V64_07680, Q4V64_39830, Q4V64_51505.

F420 biosynthesis, archaea (module M00378, partly present):
1) 5-Amino-6-(1-D-ribitylamino)uracil <=> 5-Amino-5-(4-hydroxybenzyl)-6-(D-ribitylimino)-5,6-dihydrouracil. 5-Amino-6-(1-D-ribitylamino)uracil + L-Tyrosine + S-Adenosyl-L-methionine <=> 5-Amino-5-(4-hydroxybenzyl)-6-(D-ribitylimino)-5,6-dihydrouracil + Iminoglycine + L-Methionine + 5'-Deoxyadenosine (R12161, EC 2.5.1.147). Catalysed by FO synthase: Q4V64_22495.
2) 5-Amino-5-(4-hydroxybenzyl)-6-(D-ribitylimino)-5,6-dihydrouracil <=> 7,8-Didemethyl-8-hydroxy-5-deazariboflavin. 5-Amino-5-(4-hydroxybenzyl)-6-(D-ribitylimino)-5,6-dihydrouracil + S-Adenosyl-L-methionine <=> 7,8-Didemethyl-8-hydroxy-5-deazariboflavin + Ammonia + L-Methionine + 5'-Deoxyadenosine (R12162, EC 4.3.1.32). Catalysed by FO synthase: Q4V64_22495.
3) New starting compound: (2S)-2-Phospholactate <=> (2S)-Lactyl-2-diphospho-5'-guanosine. (2S)-2-Phospholactate + GTP <=> (2S)-Lactyl-2-diphospho-5'-guanosine + Diphosphate (R09397, EC 2.7.7.68). Catalysed by 2-phospho-L-lactate/phosphoenolpyruvate guanylyltransferase: cofC (Q4V64_37570).
4) (2S)-Lactyl-2-diphospho-5'-guanosine + 7,8-Didemethyl-8-hydroxy-5-deazariboflavin <=> Coenzyme F420-0. 7,8-Didemethyl-8-hydroxy-5-deazariboflavin + (2S)-Lactyl-2-diphospho-5'-guanosine <=> Coenzyme F420-0 + GMP (R09398, EC 2.7.8.28). Catalysed by LPPG:FO 2-phospho-L-lactate transferase: cofD (Q4V64_20165).
5) Coenzyme F420-0 <=> Coenzyme F420-1. Coenzyme F420-0 + GTP + L-Glutamate <=> Coenzyme F420-1 + GDP + Orthophosphate (R09399, EC 6.3.2.31). Catalysed by dehydro coenzyme F420 reductase / coenzyme F420-0:L-glutamate ligase / coenzyme F420-1:gamma-L-glutamate ligase: Q4V64_20170.
6) Coenzyme F420-1 <=> Coenzyme F420. Coenzyme F420-1 + GTP + L-Glutamate <=> Coenzyme F420 + GDP + Orthophosphate (R09400, EC 6.3.2.34). Catalysed by dehydro coenzyme F420 reductase / coenzyme F420-0:L-glutamate ligase / coenzyme F420-1:gamma-L-glutamate ligase: Q4V64_20170.

Xylene degradation, xylene => methylbenzoate (module M00537, partly present):
1) p-Xylene <=> 4-Methylbenzyl alcohol. Reaction R05288. No gene is listed for this step.
2) 4-Methylbenzyl alcohol <=> p-Tolualdehyde. 4-Methylbenzyl alcohol + NAD+ <=> p-Tolualdehyde + NADH + H+ (R05282, EC 1.1.1.90). Catalysed by aryl-alcohol dehydrogenase: Q4V64_03465, Q4V64_06285, Q4V64_14380, Q4V64_35440, Q4V64_44940.
3) p-Tolualdehyde <=> Toluate. p-Tolualdehyde + NADP+ + H2O <=> Toluate + NADPH + H+ (R05289, EC 1.2.1.28). Catalysed by benzaldehyde dehydrogenase (NAD): Q4V64_04435.
4) New starting compound: o-Xylene <=> 2-Methylbenzyl alcohol. Reaction R05442. No gene is listed for this step.
5) 2-Methylbenzyl alcohol <=> 2-Methylbenzaldehyde. 2-Methylbenzyl alcohol + NAD+ <=> 2-Methylbenzaldehyde + NADH + H+ (R05348, EC 1.1.1.90). Catalysed by aryl-alcohol dehydrogenase: Q4V64_03465, Q4V64_06285, Q4V64_14380, Q4V64_35440, Q4V64_44940.
6) 2-Methylbenzaldehyde <=> o-Toluate. 2-Methylbenzaldehyde + NADP+ + H2O <=> o-Toluate + NADPH + H+ (R05663, EC 1.2.1.28). Catalysed by benzaldehyde dehydrogenase (NAD): Q4V64_04435.
7) New starting compound: m-Xylene <=> 3-Methylbenzyl alcohol. Reaction R05443. No gene is listed for this step.
8) 3-Methylbenzyl alcohol <=> 3-Methylbenzaldehyde. 3-Methylbenzyl alcohol + NAD+ <=> 3-Methylbenzaldehyde + NADH + H+ (R05347, EC 1.1.1.90). Catalysed by aryl-alcohol dehydrogenase: Q4V64_03465, Q4V64_06285, Q4V64_14380, Q4V64_35440, Q4V64_44940.
9) 3-Methylbenzaldehyde <=> m-Methylbenzoate. 3-Methylbenzaldehyde + NADP+ + H2O <=> m-Methylbenzoate + NADPH + H+ (R05664, EC 1.2.1.28). Catalysed by benzaldehyde dehydrogenase (NAD): Q4V64_04435.

Lysine degradation, bacteria, L-lysine => succinate (module M00956, partly present):
1) L-Lysine <=> Cadaverine. L-Lysine <=> Cadaverine + CO2 (R00462, EC 4.1.1.18). Catalysed by lysine decarboxylase: desA (Q4V64_18440).
2) Cadaverine <=> 5-Aminopentanal. Cadaverine + 2-Oxoglutarate <=> 5-Aminopentanal + L-Glutamate (R12214, EC 2.6.1.82). Catalysed by putrescine aminotransferase: Q4V64_07485.
3) 5-Aminopentanal <=> 5-Aminopentanoate. Reaction R12215. No gene is listed for this step.
4) 5-Aminopentanoate <=> 5-Oxopentanoate. Reaction R02274 (gabT), as in step 3 of module M00957.
5) 5-Oxopentanoate <=> Glutarate. Reaction R02401 (Q4V64_03905, Q4V64_04100, Q4V64_06680, Q4V64_31705, Q4V64_49425, Q4V64_50615), as in step 4 of module M00957.
6) Glutarate + 2-Oxoglutarate <=> (S)-2-Hydroxyglutarate + Succinate. Reaction R12216. No gene is listed for this step.
7) (S)-2-Hydroxyglutarate <=> 2-Oxoglutarate. Reaction R12217 (lhgO), as in step 6 of module M00957.

Homoprotocatechuate degradation, homoprotocatechuate => 2-oxohept-3-enedioate (module M00533, partly present):
1) 3,4-Dihydroxyphenylacetate <=> 2-Hydroxy-5-carboxymethylmuconate semialdehyde. Reaction R03303. No gene is listed for this step.
2) 2-Hydroxy-5-carboxymethylmuconate semialdehyde <=> 5-Carboxymethyl-2-hydroxymuconate. 2-Hydroxy-5-carboxymethylmuconate semialdehyde + NAD+ + H2O <=> 5-Carboxymethyl-2-hydroxymuconate + NADH + H+ (R04418, EC 1.2.1.60). Catalysed by 5-carboxymethyl-2-hydroxymuconic-semialdehyde dehydrogenase: hpaE (Q4V64_50720).
3) 5-Carboxymethyl-2-hydroxymuconate <=> 5-Carboxy-2-oxohept-3-enedioate (R04379, EC 5.3.3.10). Catalysed by 5-carboxymethyl-2-hydroxymuconate isomerase: Q4V64_13760.
4) 5-Carboxy-2-oxohept-3-enedioate <=> 2-Hydroxyhepta-2,4-dienedioate. 5-Carboxy-2-oxohept-3-enedioate <=> 2-Hydroxyhepta-2,4-dienedioate + CO2 (R04380, EC 4.1.1.68). Catalysed by 5-oxopent-3-ene-1,2,5-tricarboxylate decarboxylase / 2-hydroxyhepta-2,4-diene-1,7-dioate isomerase: Q4V64_50710.
5) 2-Hydroxyhepta-2,4-dienedioate <=> 2-Oxohept-3-enedioate. 2-Oxohept-3-enedioate <=> 2-Hydroxyhepta-2,4-dienedioate (R04134, EC 5.3.3.-). Catalysed by 5-oxopent-3-ene-1,2,5-tricarboxylate decarboxylase / 2-hydroxyhepta-2,4-diene-1,7-dioate isomerase: Q4V64_50710.

Semi-phosphorylative Entner-Doudoroff pathway, gluconate => glycerate-3P (module M00308, partly present):
1) D-Gluconic acid <=> 2-Dehydro-3-deoxy-D-gluconate. Reaction R01538. No gene is listed for this step.
2) 2-Dehydro-3-deoxy-D-gluconate <=> 2-Dehydro-3-deoxy-6-phospho-D-gluconate. ATP + 2-Dehydro-3-deoxy-D-gluconate <=> ADP + 2-Dehydro-3-deoxy-6-phospho-D-gluconate (R01541, EC 2.7.1.45). Catalysed by 2-dehydro-3-deoxygluconokinase: Q4V64_04190, Q4V64_27030, Q4V64_33275, Q4V64_48270.
3) 2-Dehydro-3-deoxy-6-phospho-D-gluconate <=> D-Glyceraldehyde 3-phosphate + Pyruvate (R05605, EC 4.1.2.14). Catalysed by 2-dehydro-3-deoxyphosphogluconate aldolase / (4S)-4-hydroxy-2-oxoglutarate aldolase: Q4V64_04185, eda (Q4V64_14560).
4) D-Glyceraldehyde 3-phosphate <=> 3-Phospho-D-glyceroyl phosphate. Reaction R01061 (Q4V64_02145, gap), as in step 3 of module M00165.
5) 3-Phospho-D-glyceroyl phosphate <=> 3-Phospho-D-glycerate. Reaction R01512 (Q4V64_12155), as in step 2 of module M00165.

Assimilatory nitrate reduction, nitrate => ammonia (module M00531, partly present):
1) Nitrate <=> Nitrite. Nitrite + Acceptor + H2O <=> Nitrate + Reduced acceptor (R00798, EC 1.7.99.-). Catalysed by assimilatory nitrate reductase electron transfer subunit: Q4V64_15985; assimilatory nitrate reductase catalytic subunit: Q4V64_15930.
2) Nitrite <=> Ammonia. Ammonia + 3 NAD+ + 2 H2O <=> Nitrite + 3 NADH + 3 H+ (R00787, EC 1.7.1.15). Catalysed by nitrite reductase (NADH) large subunit: nirB (Q4V64_15990); nitrite reductase (NADH) small subunit: nirD (Q4V64_15995).

Toluene degradation, toluene => benzoate (module M00538, partly present):
1) Toluene <=> Benzyl alcohol. Reaction R02550. No gene is listed for this step.
2) Benzyl alcohol <=> Benzaldehyde. Benzyl alcohol + NAD+ <=> Benzaldehyde + NADH + H+ (R01763, EC 1.1.1.90). Catalysed by aryl-alcohol dehydrogenase: Q4V64_03465, Q4V64_06285, Q4V64_14380, Q4V64_35440, Q4V64_44940.
3) Benzaldehyde <=> Benzoate. Benzaldehyde + NAD+ + H2O <=> Benzoate + NADH + H+ (R01419, EC 1.2.1.28). Catalysed by benzaldehyde dehydrogenase (NAD): Q4V64_04435.

Catechol ortho-cleavage, catechol => 3-oxoadipate (module M00568, partly present):
1) Catechol <=> cis,cis-Muconate. Catechol + Oxygen <=> cis,cis-Muconate (R00817, EC 1.13.11.1). Catalysed by catechol 1,2-dioxygenase: Q4V64_04790.
2) cis,cis-Muconate <=> (S)-5-Oxo-2,5-dihydrofuran-2-acetate. Reaction R06989. No gene is listed for this step.
3) (S)-5-Oxo-2,5-dihydrofuran-2-acetate <=> 2-Oxo-2,3-dihydrofuran-5-acetate. Reaction R06990. No gene is listed for this step.
4) 2-Oxo-2,3-dihydrofuran-5-acetate <=> 3-Oxoadipate. 2-Oxo-2,3-dihydrofuran-5-acetate + H2O <=> 3-Oxoadipate (R02991, EC 3.1.1.24). Catalysed by 3-oxoadipate enol-lactonase: Q4V64_52445; 3-oxoadipate enol-lactonase / 4-carboxymuconolactone decarboxylase: pcaD (Q4V64_46760), pcaC (Q4V64_55680).

Further reactions:
* Acetyl-CoA <=> Malonyl-CoA. ATP + Acetyl-CoA + HCO3- <=> ADP + Orthophosphate + Malonyl-CoA (R00742, EC 6.4.1.2). Catalysed by acetyl-CoA/propionyl-CoA/long-chain acyl-CoA carboxylase, biotin carboxylase, biotin carboxyl carrier protein: Q4V64_32925.
* 3-Hydroxypropionyl-CoA <=> Propenoyl-CoA. 3-Hydroxypropionyl-CoA <=> Propenoyl-CoA + H2O (R03045, EC 4.2.1.17). Catalysed by enoyl-CoA hydratase: Q4V64_36605; 3-hydroxyacyl-CoA dehydrogenase / enoyl-CoA hydratase / 3-hydroxybutyryl-CoA epimerase: Q4V64_46950.
* Propanoyl-CoA <=> (S)-Methylmalonyl-CoA. ATP + Propanoyl-CoA + HCO3- <=> ADP + Orthophosphate + (S)-Methylmalonyl-CoA (R01859, EC 6.4.1.3). Catalysed by acetyl-CoA/propionyl-CoA/long-chain acyl-CoA carboxylase, biotin carboxylase, biotin carboxyl carrier protein: Q4V64_32925; propionyl-CoA/long-chain acyl-CoA carboxylase carboxyl transferase subunit: Q4V64_32950; acyl-CoA carboxylase epsilon subunit: Q4V64_32945.
* (S)-Methylmalonyl-CoA <=> (R)-Methylmalonyl-CoA. (R)-Methylmalonyl-CoA <=> (S)-Methylmalonyl-CoA (R02765, EC 5.1.99.1). Catalysed by methylmalonyl-CoA/ethylmalonyl-CoA epimerase: mce (Q4V64_36145).
* (R)-Methylmalonyl-CoA <=> Succinyl-CoA (R00833, EC 5.4.99.2). Catalysed by methylmalonyl-CoA mutase, N-terminal domain: Q4V64_32560, Q4V64_51230; methylmalonyl-CoA mutase, C-terminal domain: Q4V64_51235.
* 3-Methylfumaryl-CoA <=> (3S)-Citramalyl-CoA. 3-Methylfumaryl-CoA + H2O <=> (3S)-Citramalyl-CoA (R09282, EC 4.2.1.153). Catalysed by 3-methylfumaryl-CoA hydratase: Q4V64_06115, Q4V64_51200.
* 2-Hydroxymuconate <=> gamma-Oxalocrotonate (R03966, EC 5.3.2.6). Catalysed by 4-oxalocrotonate tautomerase: Q4V64_51000.
* 2-Hydroxy-5-methyl-cis,cis-muconate <=> 2-Oxo-5-methyl-cis-muconate (R05389, EC 5.3.2.6). Catalysed by 4-oxalocrotonate tautomerase: Q4V64_51000.
* Acetoacetyl-CoA <=> (R)-3-Hydroxybutanoyl-CoA. (R)-3-Hydroxybutanoyl-CoA + NADP+ <=> Acetoacetyl-CoA + NADPH + H+ (R01977, EC 1.1.1.36). Catalysed by acetoacetyl-CoA reductase: Q4V64_28945.
* (2S)-Ethylmalonyl-CoA <=> (2R)-Ethylmalonyl-CoA (R09979, EC 5.1.99.1). Catalysed by methylmalonyl-CoA/ethylmalonyl-CoA epimerase: mce.
* (2R)-Ethylmalonyl-CoA <=> (2S)-Methylsuccinyl-CoA (R09292, EC 5.4.99.63). Catalysed by ethylmalonyl-CoA mutase: Q4V64_45335.
* Oxaloacetate + Acetyl-CoA <=> Citrate. Citrate + CoA <=> Acetyl-CoA + H2O + Oxaloacetate (R00351, EC 2.3.3.1). Catalysed by citrate synthase: Q4V64_17985, Q4V64_22955.
* Isocitrate <=> Oxalosuccinate. Isocitrate + NADP+ <=> Oxalosuccinate + NADPH + H+ (R01899, EC 1.1.1.42). Catalysed by isocitrate dehydrogenase: Q4V64_05600.
* Oxalosuccinate <=> 2-Oxoglutarate. Oxalosuccinate <=> 2-Oxoglutarate + CO2 (R00268, EC 1.1.1.42). Catalysed by isocitrate dehydrogenase: Q4V64_05600.
